GCA_000010425.1 (dienerlab/2026_strain_course): UDP-N-acetylmuramoyl-pentapeptide biosynthesis III (meso-diaminopimelate containing)
Organism: an organism or community that the file does not name
7 reactions and 5 genes.

- Phosphoenolpyruvate + UDP-N-acetylglucosamine => Phosphate + UDP-N-acetylglucosamine enolpyruvate in the cytosol. Phosphoenolpyruvate:UDP-N-acetyl-D-glucosamine 1-carboxyvinyl-transferase (EC 2.5.1.7), encoded by AP009256_1_192.
- H+ + NADH + UDP-N-acetylglucosamine enolpyruvate => NAD + UDP-MurNAc in the cytosol. UDP-N-acetylmuramate:NADP+ oxidoreductase (EC 1.3.1.98), encoded by AP009256_1_305.
- ATP + L-Alanine + UDP-MurNAc => Phosphate + H+ + ADP + UDP-N-acetylmuramoyl-L-alanine in the cytosol. UDP-N-acetylmuramate:L-alanine ligase (ADP-forming) (EC 6.3.2.8), encoded by AP009256_1_1141.
- H+ + NADPH + UDP-N-acetylglucosamine enolpyruvate => NADP + UDP-MurNAc in the cytosol. UDP-N-acetylmuramate:NADP+ oxidoreductase (EC 1.3.1.98), encoded by AP009256_1_305.
- ATP + 2 D-Alanine => Phosphate + H+ + ADP + Ala-Ala in the cytosol. D-AlanineD-Alanine ligase (ADP-forming) (EC 6.3.2.4), encoded by AP009256_1_195.
- ATP + Ala-Ala + UDP-N-acetylmuramoyl-L-alanyl-D-glutamyl-L-lysine => Phosphate + H+ + ADP + UDP-N-acetylmuramoyl-L-alanyl-D-glutamyl-L-lysyl-D-alanyl-D-alanine in the cytosol. UDP-N-acetylmuramoyl-L-alanyl-D-glutamyl-L-lysine:alanyl-D-alanine ligase (ADP-forming) (EC 6.3.2.10), encoded by AP009256_1_1146.
- ATP + Ala-Ala + UDP-N-acetylmuramoyl-L-alanyl-D-gamma-glutamyl-meso-2-6-diaminopimelate => Phosphate + H+ + ADP + UDP-N-acetylmuramoyl-L-alanyl-D-glutamyl-6-carboxy-L-lysyl-D-alanyl- D-alanine in the cytosol. UDP-N-acetylmuramoyl-L-alanyl-D-glutamyl-meso-2,6-diaminoheptanedioate:D-alanyl-D-alanine ligase(ADP-forming) (EC 6.3.2.10), encoded by AP009256_1_1146.